One subsystem of blankName (saracardoso/Metabolic_Models), a genome-scale metabolic model of Homo sapiens: 29 reactions and 25 genes.

1. MAR08379, EC 2.4.1.198
   PI pool + UDP-N-acetylglucosamine => H+ + N-acetyl-D-glucosaminylphosphatidylinositol + UDP  (cytosol)
   Genes: (PIGQ and PIGH and PIGC and PIGA) or HERC3 or PYURF or PIGP or PIGY

2. MAR08380, EC 3.5.1.89
   H2O + N-acetyl-D-glucosaminylphosphatidylinositol => 6-(alpha-D-glucosaminyl)-1-phosphatidyl-1D-myo-inositol + acetate  (cytosol)
   Genes: PIGL

3. MAR08381, EC 2.3.-.-
   6-(alpha-D-glucosaminyl)-1-phosphatidyl-1D-myo-inositol + palmitoyl-CoA => CoA + glucosaminyl-acylphosphatidylinositol  (cytosol)
   Genes: PIGW

4. MAR07185, EC 2.4.1.198
   PI pool + UDP-N-acetylglucosamine => H+ + N-acetyl-D-glucosaminylphosphatidylinositol + UDP  (endoplasmic reticulum)
   Genes: (PIGQ and PIGH and PIGC and PIGA) or HERC3 or PYURF or PIGP or PIGY

5. MAR07186, EC 3.5.1.89
   H2O + N-acetyl-D-glucosaminylphosphatidylinositol => 6-(alpha-D-glucosaminyl)-1-phosphatidyl-1D-myo-inositol + acetate  (endoplasmic reticulum)
   Genes: PIGL

6. MAR07187, EC 2.3.-.-
   6-(alpha-D-glucosaminyl)-1-phosphatidyl-1D-myo-inositol + palmitoyl-CoA => CoA + glucosaminyl-acylphosphatidylinositol  (endoplasmic reticulum)
   Genes: PIGW

7. MAR08383, EC 2.4.1.-
   dolichyl-phosphate-D-mannose + glucosaminyl-acylphosphatidylinositol => dolichyl-phosphate + H+ + mgacpail heparan sulfate  (endoplasmic reticulum)
   Genes: PIGM and PIGX

8. MAR08384, EC 2.4.1.-
   dolichyl-phosphate-D-mannose + mgacpail heparan sulfate => dolichyl-phosphate + H+ + m2gacpail heparan sulfate  (endoplasmic reticulum)
   Genes: PIGV

9. MAR08385, EC 2.4.1.-
   dolichyl-phosphate-D-mannose + m2gacpail heparan sulfate => dolichyl-phosphate + H+ + m3gacpail heparan sulfate  (endoplasmic reticulum)
   Genes: PIGB

10. MAR08393
   m3gacpail heparan sulfate + PE-LD pool => 1,2-diacylglycerol-LD-PE pool + em3gacpail heparan sulfate  (endoplasmic reticulum)
   Genes: PIGF or PIGO or PIGG

11. MAR08395
   em3gacpail heparan sulfate + PE-LD pool => 1,2-diacylglycerol-LD-PE pool + emem2gacpail heparan sulfate  (endoplasmic reticulum)
   Genes: PIGF or PIGG

12. MAR08399, EC 2.7.-.-
   emem2gacpail heparan sulfate + PE-LD pool => 1,2-diacylglycerol-LD-PE pool + gpi heparan sulfate  (endoplasmic reticulum)
   Genes: PIGN

13. MAR08404
   glycophosphatidylinositol-(GPI)-anchored-protein-precursor + gpi heparan sulfate => gpi_prot heparan sulfate + gpi_sig  (endoplasmic reticulum)
   Genes: PIGS and PIGU and PIGT and PIGK and GPAA1

14. MAR08405, EC 3.1.-.-
   gpi_prot heparan sulfate + H2O => dgpi_prot heparan sulfate + H+ + palmitate  (endoplasmic reticulum)
   Genes: PGAP1

15. MAR08397, EC 2.7.-.-
   em3gacpail heparan sulfate + PE-LD pool => 1,2-diacylglycerol-LD-PE pool + em2emgacpail heparan sulfate  (endoplasmic reticulum)
   Genes: PIGN

16. MAR08390, EC 2.4.1.-
   dolichyl-phosphate-D-mannose + em2emgacpail heparan sulfate => dolichyl-phosphate + H+ + mem2emgacpail heparan sulfate  (endoplasmic reticulum)
   Genes: PIGZ

17. MAR08407
   glycophosphatidylinositol-(GPI)-anchored-protein-precursor + mem2emgacpail heparan sulfate => gpi_sig + mem2emgacpail_prot heparan sulfate  (endoplasmic reticulum)
   Genes: PIGS and PIGU and PIGT and PIGK and GPAA1

18. MAR08398
   em2emgacpail heparan sulfate + PE-LD pool => 1,2-diacylglycerol-LD-PE pool + gpi heparan sulfate  (endoplasmic reticulum)
   Genes: PIGF or PIGG

19. MAR08402
   em2emgacpail heparan sulfate + glycophosphatidylinositol-(GPI)-anchored-protein-precursor => em2emgacpail_prot heparan sulfate + gpi_sig  (endoplasmic reticulum)
   Genes: PIGS and PIGU and PIGT and PIGK and GPAA1

20. MAR08403, EC 3.1.-.-
   em2emgacpail_prot heparan sulfate + H2O => dem2emgacpail_prot heparan sulfate + H+ + palmitate  (endoplasmic reticulum)
   Genes: PGAP1

21. MAR08394, EC 2.7.-.-
   m3gacpail heparan sulfate + PE-LD pool => 1,2-diacylglycerol-LD-PE pool + m2emgacpail heparan sulfate  (endoplasmic reticulum)
   Genes: PIGN

22. MAR08389, EC 2.4.1.-
   dolichyl-phosphate-D-mannose + m2emgacpail heparan sulfate => dolichyl-phosphate + H+ + m3emgacpail heparan sulfate  (endoplasmic reticulum)
   Genes: PIGZ

23. MAR08401
   m3emgacpail heparan sulfate + PE-LD pool => 1,2-diacylglycerol-LD-PE pool + mem2emgacpail heparan sulfate  (endoplasmic reticulum)
   Genes: PIGF or PIGO or PIGG

24. MAR08396
   m2emgacpail heparan sulfate + PE-LD pool => 1,2-diacylglycerol-LD-PE pool + em2emgacpail heparan sulfate  (endoplasmic reticulum)
   Genes: PIGF or PIGO or PIGG

25. MAR08406
   glycophosphatidylinositol-(GPI)-anchored-protein-precursor + m3gacpail heparan sulfate => gpi_sig + m3gacpail_prot heparan sulfate  (endoplasmic reticulum)
   Genes: PIGS and PIGU and PIGT and PIGK and GPAA1 Closed in the default model.

26. MAR08392, EC 2.7.-.-
   m2gacpail heparan sulfate + PE-LD pool => 1,2-diacylglycerol-LD-PE pool + memgacpail heparan sulfate  (endoplasmic reticulum)
   Genes: PIGN

27. MAR08388, EC 2.4.1.-
   dolichyl-phosphate-D-mannose + memgacpail heparan sulfate => dolichyl-phosphate + H+ + m2emgacpail heparan sulfate  (endoplasmic reticulum)
   Genes: PIGB

28. MAR08391, EC 2.7.-.-
   mgacpail heparan sulfate + PE-LD pool => 1,2-diacylglycerol-LD-PE pool + emgacpail heparan sulfate  (endoplasmic reticulum)
   Genes: PIGN

29. MAR08387, EC 2.4.1.-
   dolichyl-phosphate-D-mannose + emgacpail heparan sulfate => dolichyl-phosphate + H+ + memgacpail heparan sulfate  (endoplasmic reticulum)
   Genes: PIGV

Subsystem: Glycosylphosphatidylinositol (GPI)-anchor biosynthesis